# Cardiolipin Biosynthesis CL(a-13:0/i-12:0/18:2(9Z,11Z)/i-19:0)[rac] (SMP0430250)

Organism: Mus musculus
Category: Metabolite Pathway / Metabolic

## Description
Cardiolipin (CL) is an important component of the inner mitochondrial membrane where it constitutes about 20% of the total lipid composition. It is essential for the optimal function of numerous enzymes that are involved in mitochondrial energy metabolism (Wikipedia). Cardiolipin biosynthesis occurs mainly in the mitochondria, but there also exists an alternative synthesis route for CDP-diacylglycerol that takes place in the endoplasmic reticulum. This second route may supplement this pathway. All membrane-localized enzymes are coloured dark green in the image. First, dihydroxyacetone phosphate (or glycerone phosphate) from glycolysis is used by the cytosolic enzyme glycerol-3-phosphate dehydrogenase [NAD(+)] to synthesize sn-glycerol 3-phosphate. Second, the mitochondrial outer membrane enzyme glycerol-3-phosphate acyltransferase esterifies an acyl-group to the sn-1 position of sn-glycerol 3-phosphate to form 1-acyl-sn-glycerol 3-phosphate (lysophosphatidic acid or LPA). Third, the enzyme 1-acyl-sn-glycerol-3-phosphate acyltransferase converts LPA into phosphatidic acid (PA or 1,2-diacyl-sn-glycerol 3-phosphate) by esterifying an acyl-group to the sn-2 position of the glycerol backbone. PA is then transferred to the inner mitochondrial membrane to continue cardiolipin synthesis. Fourth, magnesium-dependent phosphatidate cytidylyltransferase catalyzes the conversion of PA into CDP-diacylglycerol. Fifth, CDP-diacylglycerol--glycerol-3-phosphate 3-phosphatidyltransferase synthesizes phosphatidylglycerophosphate (PGP). Sixth, phosphatidylglycerophosphatase and protein-tyrosine phosphatase dephosphorylates PGP to form phosphatidylglycerol (PG). Last, cardiolipin synthase catalyzes the synthesis of cardiolipin by transferring a phosphatidyl group from a second CDP-diacylglycerol to PG. It requires a divalent metal cation cofactor.

## References
PMID 3027100, PMID 3755721, PMID 3015943, PMID 1721057, PMID 16682971, PMID 16141072